Purine metabolism rn01100 Metabolic pathways rn01232 Nucleotide metabolism in an organism or community that the file does not name
Subsystem of combined_model_with_databases_subs (diCenzo-Lab/011_2023_Soybean_FBA), a genome-scale metabolic model of an organism or community that the file does not name. It holds 9 reactions and 47 genes.

- Shoot_MNXM212 + Shoot_MNXM3 -> Shoot_MNXM14 + Shoot_MNXM1 + Shoot_MNXM7 in the cytosol. Shoot R ADENOSINE-KINASE-RXN c, encoded by Shoot_GN7V-66442 or Shoot_GN7V-49849 or Shoot_GN7V-51287 or Shoot_GN7V-51617 or Shoot_GN7V-52350 or Shoot_GN7V-53943.
- Root_MNXM212 + Root_MNXM3 -> Root_MNXM14 + Root_MNXM1 + Root_MNXM7 in the cytosol. Root R ADENOSINE-KINASE-RXN c, encoded by Root_GN7V-66442 or Root_GN7V-49849 or Root_GN7V-51287 or Root_GN7V-51617 or Root_GN7V-52350 or Root_GN7V-53943.
- Nodule_MNXM11 + Nodule_MNXM125 <-> Nodule_MNXM213 + Nodule_MNXM91 in the cytosol. Nodule R HYPOXANPRIBOSYLTRAN-RXN c, encoded by Nodule_GN7V-51207.
- Nodule_MNXM2 + Nodule_MNXM401 -> Nodule_MNXM242 + Nodule_MNXM259 in the cytosol. Nodule R RXN0-366 c, no gene assigned.
- Nodule_MNXM2 + Nodule_MNXM51 -> Nodule_MNXM1 + Nodule_MNXM30 + Nodule_MNXM9 in the cytosol. Nodule R RXN0-5462 c, encoded by Nodule_GN7V-45261 or Nodule_GN7V-44675.
- Shoot_MNXM168 + Shoot_MNXM91 -> Shoot_MNXM11 + Shoot_MNXM14 in the cytosol. Shoot R ADENPRIBOSYLTRAN-RXN c, encoded by Shoot_GN7V-58410 or Shoot_GN7V-58369 or Shoot_GN7V-57701 or Shoot_GN7V-63208 or Shoot_GN7V-44091 or Shoot_GN7V-61966 or Shoot_GN7V-46845 or Shoot_GN7V-60599 or Shoot_GN7V-59032 or Shoot_GN7V-59403 or Shoot_GN7V-41294 or Shoot_GN7V-65785 or Shoot_GN7V-65867 or Shoot_GN7V-67018.
- Shoot_MNXM11 + Shoot_MNXM125 -> Shoot_MNXM213 + Shoot_MNXM91 in the cytosol. Shoot R HYPOXANPRIBOSYLTRAN-RXN c, encoded by Shoot_GN7V-46076 or Shoot_GN7V-51207.
- Root_MNXM168 + Root_MNXM91 -> Root_MNXM11 + Root_MNXM14 in the cytosol. Root R ADENPRIBOSYLTRAN-RXN c, encoded by Root_GN7V-58410 or Root_GN7V-58369 or Root_GN7V-57701 or Root_GN7V-63208 or Root_GN7V-44091 or Root_GN7V-61966 or Root_GN7V-46845 or Root_GN7V-60599 or Root_GN7V-59032 or Root_GN7V-59403 or Root_GN7V-41294 or Root_GN7V-65785 or Root_GN7V-65867 or Root_GN7V-67018.
- Root_MNXM11 + Root_MNXM125 -> Root_MNXM213 + Root_MNXM91 in the cytosol. Root R HYPOXANPRIBOSYLTRAN-RXN c, encoded by Root_GN7V-46076 or Root_GN7V-51207.